One subsystem of EMBL GEMs Fusobacterium nucleatum subsp nucleatum ATCC 25586, a genome-scale metabolic model of Fusobacterium nucleatum subsp nucleatum ATCC 25586: 3 reactions and 2 genes.
The model file names no subsystems; reactions are grouped by the subsystem or pathway that their identifiers have in BiGG, VMH, KEGG or MetaCyc, so a group may be only a fragment of its pathway.

- Dihydroxyacetone phosphate -> Methylglyoxal + Phosphate in the cytosol. Methylglyoxal synthase (EC 4.2.3.3), spontaneous (no gene).
- Reduced glutathione + Methylglyoxal -> (R)-S-Lactoylglutathione in the cytosol. Lactoylglutathione lyase (EC 4.4.1.5), encoded by NP_603260.1.
- H2O + (R)-S-Lactoylglutathione -> Reduced glutathione + H+ + D-Lactate in the cytosol. Hydroxyacylglutathione hydrolase (EC 3.1.2.6), encoded by NP_604059.1.

Subsystem: Methylglyoxal Metabolism